Transport in Clostridium bornimense
Subsystem of KBase model GCF_000577895.1, a genome-scale metabolic model of Clostridium bornimense. It holds 54 reactions and 46 genes.
The model file names no subsystems; reactions are grouped by the subsystem or pathway that their identifiers have in BiGG, VMH, KEGG or MetaCyc, so a group may be only a fragment of its pathway.

reaction | equation | compartment | EC | gene rule | PMID
rxn05614_c0: L-methionine R-oxide transport via ABC system | H2O [cytosol] + ATP [cytosol] + L-methionine R-oxide [extracellular space] → ADP [cytosol] + Phosphate [cytosol] + H+ [cytosol] + L-methionine R-oxide [cytosol] | several | - | CM240_RS01500 and CM240_RS01490 and CM240_RS03630 and CM240_RS03635 | -
rxn10344_c0: Lead (Pb+2) ABC transporter | H2O [cytosol] + ATP [cytosol] + Pb [cytosol] → ADP [cytosol] + Phosphate [cytosol] + H+ [cytosol] + Pb [extracellular space] | several | - | CM240_RS07710 and CM240_RS00105 and CM240_RS11550 | -
rxn05542_c0: oligopeptide-transporting ATPase | H2O [cytosol] + ATP [cytosol] + L-alanylglycine [extracellular space] → ADP [cytosol] + Phosphate [cytosol] + H+ [cytosol] + L-alanylglycine [cytosol] | several | 3.6.3.23, 3.A.1.5.- | (CM240_RS10490 and CM240_RS10450) or (CM240_RS10460 and CM240_RS10500) or (CM240_RS10455 and CM240_RS10495) or (CM240_RS10475 and CM240_RS10470 and CM240_RS10480 and CM240_RS10485) | -
rxn05545_c0: Dipeptide transport via ABC system (ala-thr) | H2O [cytosol] + ATP [cytosol] + ala-L-Thr-L [extracellular space] → ADP [cytosol] + Phosphate [cytosol] + H+ [cytosol] + ala-L-Thr-L [cytosol] | several | 3.A.1.5.- | (CM240_RS10490 and CM240_RS10450) or (CM240_RS10460 and CM240_RS10500) or (CM240_RS10455 and CM240_RS10495) or (CM240_RS10475 and CM240_RS10470 and CM240_RS10480 and CM240_RS10485) | -
rxn05541_c0: Dipeptide transport via ABC system (ala-glu) | H2O [cytosol] + ATP [cytosol] + ala-L-glu-L [extracellular space] → ADP [cytosol] + Phosphate [cytosol] + H+ [cytosol] + ala-L-glu-L [cytosol] | several | 3.A.1.5.- | (CM240_RS10490 and CM240_RS10450) or (CM240_RS10460 and CM240_RS10500) or (CM240_RS10455 and CM240_RS10495) or (CM240_RS10475 and CM240_RS10470 and CM240_RS10480 and CM240_RS10485) | -
rxn05647_c0: salicin transport via PEP:Pyr PTS | Phosphoenolpyruvate [cytosol] + Salicin [extracellular space] ⇌ Pyruvate [cytosol] + Salicin-6P [cytosol] | several | - | CM240_RS08680 and CM240_RS11920 | -
rxn05526_c0: chromate transport out via proton antiport | H+ [extracellular space] + chromate [cytosol] ⇌ H+ [cytosol] + chromate [extracellular space] | several | 2.A.51.-.- | CM240_RS04350 and CM240_RS04355 | -
rxn05539_c0: oligopeptide-transporting ATPase | H2O [cytosol] + ATP [cytosol] + Cys-Gly [extracellular space] → ADP [cytosol] + Phosphate [cytosol] + H+ [cytosol] + Cys-Gly [cytosol] | several | 3.6.3.23, 3.A.1.5.- | (CM240_RS10490 and CM240_RS10450) or (CM240_RS10460 and CM240_RS10500) or (CM240_RS10455 and CM240_RS10495) or (CM240_RS10475 and CM240_RS10470 and CM240_RS10480 and CM240_RS10485) | -
rxn05466_c0: Ammonia transport via diffusion | NH3 [extracellular space] ⇌ NH3 [cytosol] | several | - | CM240_RS05510 and CM240_RS14845 | -
rxn05585_c0: hexanesulfonate transport via ABC system | H2O [cytosol] + ATP [cytosol] + hexanesulfonate [extracellular space] → ADP [cytosol] + Phosphate [cytosol] + H+ [cytosol] + hexanesulfonate [cytosol] | several | - | CM240_RS14680 and CM240_RS14690 and CM240_RS14685 and CM240_RS01925 | -
rxn05535_c0: oligopeptide-transporting ATPase | H2O [cytosol] + ATP [cytosol] + Gly-Met [extracellular space] → ADP [cytosol] + Phosphate [cytosol] + H+ [cytosol] + Gly-Met [cytosol] | several | 3.6.3.23, 3.A.1.5.- | (CM240_RS10490 and CM240_RS10450) or (CM240_RS10460 and CM240_RS10500) or (CM240_RS10455 and CM240_RS10495) or (CM240_RS10475 and CM240_RS10470 and CM240_RS10480 and CM240_RS10485) | -
rxn10113_c0: cytochrome oxidase bo3 (ubiquinol-8: 2.5 protons) | 0.5 O2 [cytosol] + 2.5 H+ [cytosol] + Ubiquinol-8 [cytosol] → H2O [cytosol] + 2.5 H+ [extracellular space] + Ubiquinone-8 [cytosol] | several | - | CM240_RS01220 | -
rxn05533_c0: oligopeptide-transporting ATPase | H2O [cytosol] + ATP [cytosol] + ala-L-asp-L [extracellular space] → ADP [cytosol] + Phosphate [cytosol] + H+ [cytosol] + ala-L-asp-L [cytosol] | several | 3.6.3.23, 3.A.1.5.- | (CM240_RS10490 and CM240_RS10450) or (CM240_RS10460 and CM240_RS10500) or (CM240_RS10455 and CM240_RS10495) or (CM240_RS10475 and CM240_RS10470 and CM240_RS10480 and CM240_RS10485) | -
rxn12850_c0: Gly-Phe ABC transporters | H2O [cytosol] + ATP [cytosol] + Gly-Phe [extracellular space] → ADP [cytosol] + Phosphate [cytosol] + H+ [cytosol] + Gly-Phe [cytosol] | several | 3.A.1.5.- | (CM240_RS10490 and CM240_RS10450) or (CM240_RS10460 and CM240_RS10500) or (CM240_RS10455 and CM240_RS10495) or (CM240_RS10475 and CM240_RS10470 and CM240_RS10480 and CM240_RS10485) | -
rxn05188_c0: ferrichrome transport via ABC system | H2O [cytosol] + ATP [cytosol] + Ferrichrome [extracellular space] → ADP [cytosol] + Phosphate [cytosol] + H+ [cytosol] + Ferrichrome [cytosol] | several | - | CM240_RS14730 | -
rxn12848_c0: Gly-Cys ABC transporters | H2O [cytosol] + ATP [cytosol] + Gly-Cys [extracellular space] → ADP [cytosol] + Phosphate [cytosol] + H+ [cytosol] + Gly-Cys [cytosol] | several | 3.A.1.5.- | (CM240_RS10490 and CM240_RS10450) or (CM240_RS10460 and CM240_RS10500) or (CM240_RS10455 and CM240_RS10495) or (CM240_RS10475 and CM240_RS10470 and CM240_RS10480 and CM240_RS10485) | -
rxn05547_c0: oligopeptide-transporting ATPase | H2O [cytosol] + ATP [cytosol] + Gly-Gln [extracellular space] → ADP [cytosol] + Phosphate [cytosol] + H+ [cytosol] + Gly-Gln [cytosol] | several | 3.6.3.23, 3.A.1.5.- | (CM240_RS10490 and CM240_RS10450) or (CM240_RS10460 and CM240_RS10500) or (CM240_RS10455 and CM240_RS10495) or (CM240_RS10475 and CM240_RS10470 and CM240_RS10480 and CM240_RS10485) | -
rxn05682_c0: allantoin transport in via proton symport | H+ [extracellular space] + Allantoin [extracellular space] ⇌ H+ [cytosol] + Allantoin [cytosol] | several | - | CM240_RS05235 | -
rxn05645_c0: riboflavin transport in via proton symport | H+ [extracellular space] + Riboflavin [extracellular space] ⇌ H+ [cytosol] + Riboflavin [cytosol] | several | - | CM240_RS11160 | -
rxn05515_c0: ATP phosphohydrolase (vitamin B12-importing) | H2O [cytosol] + ATP [cytosol] + Vitamin B12r [extracellular space] → ADP [cytosol] + Phosphate [cytosol] + H+ [cytosol] + Vitamin B12r [cytosol] | several | 3.6.3.33 | CM240_RS05705 and CM240_RS05700 and CM240_RS05695 | -
rxn05527_c0: cytosine transport in via proton symport | H+ [extracellular space] + Cytosine [extracellular space] ⇌ H+ [cytosol] + Cytosine [cytosol] | several | - | CM240_RS05235 | -
rxn09657_c0: Thiamine transporter | H+ [extracellular space] + Thiamin [extracellular space] ⇌ H+ [cytosol] + Thiamin [cytosol] | several | - | CM240_RS05235 | -
rxn05215_c0: Alanine-Sodium symporter | L-Alanine [extracellular space] + Na+ [extracellular space] ⇌ L-Alanine [cytosol] + Na+ [cytosol] | several | - | CM240_RS09045 | -
rxn05315_c0: ZN2t4 | Zn2+ [cytosol] + H+ [extracellular space] + K+ [extracellular space] ⇌ Zn2+ [extracellular space] + H+ [cytosol] + K+ [cytosol] | several | - | CM240_RS13900 | -
rxn12851_c0: Gly-Try ABC transporters | H2O [cytosol] + ATP [cytosol] + Gly-Tyr [extracellular space] → ADP [cytosol] + Phosphate [cytosol] + H+ [cytosol] + Gly-Tyr [cytosol] | several | 3.A.1.5.- | (CM240_RS10490 and CM240_RS10450) or (CM240_RS10460 and CM240_RS10500) or (CM240_RS10455 and CM240_RS10495) or (CM240_RS10475 and CM240_RS10470 and CM240_RS10480 and CM240_RS10485) | -
rxn05209_c0: Proton sodium antiport | H+ [cytosol] + Na+ [extracellular space] ⇌ H+ [extracellular space] + Na+ [cytosol] | several | - | CM240_RS12940 or CM240_RS12940 | -
rxn10474_c0: cobalt transport in/out via permease (no H+) | Co2+ [cytosol] ⇌ Co2+ [extracellular space] | several | - | CM240_RS00715 | -
rxn05613_c0: L-methionine S-oxide transport via ABC system | H2O [cytosol] + ATP [cytosol] + L-Methionine S-oxide [extracellular space] → ADP [cytosol] + Phosphate [cytosol] + H+ [cytosol] + L-Methionine S-oxide [cytosol] | several | - | CM240_RS01500 and CM240_RS01490 and CM240_RS03630 and CM240_RS03635 | -
rxn10473_c0: chlorideion transport out via diffusion | Cl- [cytosol] ⇌ Cl- [extracellular space] | several | - | CM240_RS12985 | -
rxn05544_c0: oligopeptide-transporting ATPase | H2O [cytosol] + ATP [cytosol] + Ala-Leu [extracellular space] → ADP [cytosol] + Phosphate [cytosol] + H+ [cytosol] + Ala-Leu [cytosol] | several | 3.6.3.23, 3.A.1.5.- | (CM240_RS10490 and CM240_RS10450) or (CM240_RS10460 and CM240_RS10500) or (CM240_RS10455 and CM240_RS10495) or (CM240_RS10475 and CM240_RS10470 and CM240_RS10480 and CM240_RS10485) | -
rxn05171_c0: nitrate-transporting ATPase | H2O [cytosol] + ATP [cytosol] + Nitrate [extracellular space] → ADP [cytosol] + Phosphate [cytosol] + H+ [cytosol] + Nitrate [cytosol] | several | 3.6.3.26, 7.3.2.e | CM240_RS15945 | -
rxn05517_c0: cadminum transport out via antiport | H+ [extracellular space] + K+ [extracellular space] + Cd2+ [cytosol] ⇌ H+ [cytosol] + K+ [cytosol] + Cd2+ [extracellular space] | several | - | CM240_RS13900 | -
rxn05599_c0: cysteate transport via ABC system | H2O [cytosol] + ATP [cytosol] + L-Cysteate [extracellular space] → ADP [cytosol] + Phosphate [cytosol] + H+ [cytosol] + L-Cysteate [cytosol] | several | - | CM240_RS14680 and CM240_RS01925 and CM240_RS14690 and CM240_RS14685 | -
rxn05537_c0: oligopeptide-transporting ATPase | H2O [cytosol] + ATP [cytosol] + gly-asp-L [extracellular space] → ADP [cytosol] + Phosphate [cytosol] + H+ [cytosol] + gly-asp-L [cytosol] | several | 3.6.3.23 | (CM240_RS10490 and CM240_RS10450) or (CM240_RS10460 and CM240_RS10500) or (CM240_RS10455 and CM240_RS10495) or (CM240_RS10475 and CM240_RS10470 and CM240_RS10480 and CM240_RS10485) | -
rxn05620_c0: MOPS transport via ABC system | H2O [cytosol] + ATP [cytosol] + MOPS [extracellular space] → ADP [cytosol] + Phosphate [cytosol] + H+ [cytosol] + MOPS [cytosol] | several | - | CM240_RS14680 and CM240_RS01925 and CM240_RS14690 and CM240_RS14685 | -
rxn05201_c0: Hypoxanthine ion-coupled transport | H+ [extracellular space] + HYXN [extracellular space] ⇌ H+ [cytosol] + HYXN [cytosol] | several | - | CM240_RS03520 and CM240_RS06025 | -
rxn05538_c0: Dipeptide transport via ABC system (gly-pro-L) | H2O [cytosol] + ATP [cytosol] + gly-pro-L [extracellular space] → ADP [cytosol] + Phosphate [cytosol] + H+ [cytosol] + gly-pro-L [cytosol] | several | 3.A.1.5.- | (CM240_RS10490 and CM240_RS10450) or (CM240_RS10460 and CM240_RS10500) or (CM240_RS10455 and CM240_RS10495) or (CM240_RS10475 and CM240_RS10470 and CM240_RS10480 and CM240_RS10485) | -
rxn05651_c0: sulfate transport in via proton symport | Sulfate [extracellular space] + H+ [extracellular space] ⇌ Sulfate [cytosol] + H+ [cytosol] | several | 2.A.53.-.- | CM240_RS04370 and CM240_RS14620 | -
rxn12849_c0: Gly-Leu ABC transporters | H2O [cytosol] + ATP [cytosol] + Gly-Leu [extracellular space] → ADP [cytosol] + Phosphate [cytosol] + H+ [cytosol] + Gly-Leu [cytosol] | several | 3.A.1.5.- | (CM240_RS10490 and CM240_RS10450) or (CM240_RS10460 and CM240_RS10500) or (CM240_RS10455 and CM240_RS10495) or (CM240_RS10475 and CM240_RS10470 and CM240_RS10480 and CM240_RS10485) | -
rxn05223_c0: Biotin ABC transporter | H2O [cytosol] + ATP [cytosol] + BIOT [extracellular space] → ADP [cytosol] + Phosphate [cytosol] + H+ [cytosol] + BIOT [cytosol] | several | - | CM240_RS10345 | -
rxn05468_c0: O2 transport via diffusion | O2 [extracellular space] ⇌ O2 [cytosol] | several | - | - | -
rxn05187_c0: Vitamin ABC transport | H2O [cytosol] + ATP [cytosol] + Vitamin B12 [extracellular space] → ADP [cytosol] + Phosphate [cytosol] + H+ [cytosol] + Vitamin B12 [cytosol] | several | - | CM240_RS05700 and CM240_RS05705 and CM240_RS05695 | -
rxn05534_c0: Dipeptide transport via ABC system (gly-glu) | H2O [cytosol] + ATP [cytosol] + gly-glu-L [extracellular space] → ADP [cytosol] + Phosphate [cytosol] + H+ [cytosol] + gly-glu-L [cytosol] | several | - | (CM240_RS10490 and CM240_RS10450) or (CM240_RS10460 and CM240_RS10500) or (CM240_RS10455 and CM240_RS10495) or (CM240_RS10475 and CM240_RS10470 and CM240_RS10480 and CM240_RS10485) | -
rxn05540_c0: oligopeptide-transporting ATPase | H2O [cytosol] + ATP [cytosol] + Ala-Gln [extracellular space] → ADP [cytosol] + Phosphate [cytosol] + H+ [cytosol] + Ala-Gln [cytosol] | several | 3.6.3.23, 3.A.1.5.- | (CM240_RS10490 and CM240_RS10450) or (CM240_RS10460 and CM240_RS10500) or (CM240_RS10455 and CM240_RS10495) or (CM240_RS10475 and CM240_RS10470 and CM240_RS10480 and CM240_RS10485) | -
rxn05197_c0: Uracil permease | H+ [extracellular space] + Uracil [extracellular space] ⇌ H+ [cytosol] + Uracil [cytosol] | several | 2.A.40.-.- | CM240_RS05235 or CM240_RS07855 | -
rxn05536_c0: Dipeptide transport via ABC system (met-ala) | H2O [cytosol] + ATP [cytosol] + met-L-ala-L [extracellular space] → ADP [cytosol] + Phosphate [cytosol] + H+ [cytosol] + met-L-ala-L [cytosol] | several | 3.A.1.5.- | (CM240_RS10490 and CM240_RS10450) or (CM240_RS10460 and CM240_RS10500) or (CM240_RS10455 and CM240_RS10495) or (CM240_RS10475 and CM240_RS10470 and CM240_RS10480 and CM240_RS10485) | -
rxn05546_c0: Dipeptide transport via ABC system (gly-asn) | H2O [cytosol] + ATP [cytosol] + gly-asn-L [extracellular space] → ADP [cytosol] + Phosphate [cytosol] + H+ [cytosol] + gly-asn-L [cytosol] | several | 3.A.1.5.- | (CM240_RS10490 and CM240_RS10450) or (CM240_RS10460 and CM240_RS10500) or (CM240_RS10455 and CM240_RS10495) or (CM240_RS10475 and CM240_RS10470 and CM240_RS10480 and CM240_RS10485) | -
rxn05543_c0: oligopeptide-transporting ATPase | H2O [cytosol] + ATP [cytosol] + Ala-His [extracellular space] → ADP [cytosol] + Phosphate [cytosol] + H+ [cytosol] + Ala-His [cytosol] | several | 3.6.3.23, 3.A.1.5.- | (CM240_RS10490 and CM240_RS10450) or (CM240_RS10460 and CM240_RS10500) or (CM240_RS10455 and CM240_RS10495) or (CM240_RS10475 and CM240_RS10470 and CM240_RS10480 and CM240_RS10485) | -
rxn05467_c0: CO2 transporter via diffusion | CO2 [extracellular space] ⇌ CO2 [cytosol] | several | - | - | -
rxn12376_c0: transport of 4-hydroxybenzyl alcohol [extraorganism-cytosol](passive) | 4-Hydroxy-benzylalcohol [cytosol] → 4-Hydroxy-benzylalcohol [extracellular space] | several | - | - | -
rxn10481_c0: Copper transport via ABC system | H2O [cytosol] + ATP [cytosol] + Cu2+ [extracellular space] → ADP [cytosol] + Phosphate [cytosol] + Cu2+ [cytosol] + H+ [cytosol] | several | - | CM240_RS07710 and CM240_RS00105 and CM240_RS11550 | -
rxn05528_c0: Copper-transporting ATPase | H2O [cytosol] + ATP [cytosol] + Cu2+ [cytosol] → ADP [cytosol] + Phosphate [cytosol] + Cu2+ [extracellular space] + H+ [cytosol] | several | 3.6.3.-, 3.6.3.4, 3.A.3.-.- | CM240_RS07710 and CM240_RS00105 and CM240_RS11550 | -
rxn10571_c0: Mg2+-importing ATPase | H2O [cytosol] + ATP [cytosol] + Mg [extracellular space] → ADP [cytosol] + Phosphate [cytosol] + H+ [cytosol] + Mg [cytosol] | several | 3.6.3.2, 7.2.2.m | - | -
rxn05616_c0: magnesium transport in/out via permease (no H+) | Mg [cytosol] ⇌ Mg [extracellular space] | several | 1.A.35.-.- | CM240_RS00715 | -